Pathway: Biosynthesis of secondary metabolites - Aquabacter sp. L1I39 (part 1 of 3)
KEGG pathway aqi01110
Organism: Aquabacter sp. L1I39 (Prokaryotes > Bacteria > Alphaproteobacteria > Aquabacter)
The steps and any description are KEGG's general ones. This genome's genes are matched to them by orthology.
Class: Pathway map

Valine/isoleucine biosynthesis, pyruvate => valine / 2-oxobutanoate => isoleucine (module M00019, complete in this genome)
(1) Pyruvate <=> (S)-2-Acetolactate. (S)-2-Acetolactate + CO2 <=> 2 Pyruvate (R00226, EC 2.2.1.6). Catalysed by acetolactate synthase I/II/III large subunit: J5J86_01580, J5J86_08795, J5J86_13625; acetolactate synthase I/III small subunit: ilvN (J5J86_08790).
(2) (S)-2-Acetolactate <=> 3-Hydroxy-3-methyl-2-oxobutanoic acid (R05071, EC 1.1.1.86). Catalysed by ketol-acid reductoisomerase: ilvC (J5J86_08785).
(3) 3-Hydroxy-3-methyl-2-oxobutanoic acid <=> (R)-2,3-Dihydroxy-3-methylbutanoate. (R)-2,3-Dihydroxy-3-methylbutanoate + NADP+ <=> 3-Hydroxy-3-methyl-2-oxobutanoic acid + NADPH + H+ (R04440, EC 1.1.1.86). Catalysed by ketol-acid reductoisomerase: ilvC.
  Alternative to steps 2-3: (S)-2-Acetolactate => (R)-2,3-Dihydroxy-3-methylbutanoate. (R)-2,3-Dihydroxy-3-methylbutanoate + NADP+ <=> (S)-2-Acetolactate + NADPH + H+ (R04439, EC 1.1.1.86). Catalysed by ketol-acid reductoisomerase: ilvC.
(4) (R)-2,3-Dihydroxy-3-methylbutanoate <=> 3-Methyl-2-oxobutanoic acid. (R)-2,3-Dihydroxy-3-methylbutanoate <=> 3-Methyl-2-oxobutanoic acid + H2O (R04441, EC 4.2.1.9). Catalysed by dihydroxy-acid dehydratase: ilvD (J5J86_20035).
(5) 3-Methyl-2-oxobutanoic acid <=> L-Valine. L-Valine + 2-Oxoglutarate <=> 3-Methyl-2-oxobutanoic acid + L-Glutamate (R01214, EC 2.6.1.42). Catalysed by branched-chain amino acid aminotransferase: J5J86_16020, J5J86_17375.
(6) New starting compound: 2-Oxobutanoate <=> (S)-2-Aceto-2-hydroxybutanoate. Pyruvate + 2-Oxobutanoate <=> (S)-2-Aceto-2-hydroxybutanoate + CO2 (R08648, EC 2.2.1.6). Catalysed by acetolactate synthase I/II/III large subunit: J5J86_01580, J5J86_08795, J5J86_13625; acetolactate synthase I/III small subunit: ilvN.
(7) (S)-2-Aceto-2-hydroxybutanoate <=> (R)-3-Hydroxy-3-methyl-2-oxopentanoate (R05069, EC 1.1.1.86). Catalysed by ketol-acid reductoisomerase: ilvC.
(8) (R)-3-Hydroxy-3-methyl-2-oxopentanoate <=> (R)-2,3-Dihydroxy-3-methylpentanoate. (R)-2,3-Dihydroxy-3-methylpentanoate + NADP+ <=> (R)-3-Hydroxy-3-methyl-2-oxopentanoate + NADPH + H+ (R05068, EC 1.1.1.86). Catalysed by ketol-acid reductoisomerase: ilvC.
(9) (R)-2,3-Dihydroxy-3-methylpentanoate <=> (S)-3-Methyl-2-oxopentanoic acid. (R)-2,3-Dihydroxy-3-methylpentanoate <=> (S)-3-Methyl-2-oxopentanoic acid + H2O (R05070, EC 4.2.1.9). Catalysed by dihydroxy-acid dehydratase: ilvD.
(10) (S)-3-Methyl-2-oxopentanoic acid <=> L-Isoleucine. L-Isoleucine + 2-Oxoglutarate <=> (S)-3-Methyl-2-oxopentanoic acid + L-Glutamate (R02199, EC 2.6.1.42). Catalysed by branched-chain amino acid aminotransferase: J5J86_16020, J5J86_17375.

Histidine biosynthesis, PRPP => histidine (module M00026, complete in this genome)
(1) 5-Phospho-alpha-D-ribose 1-diphosphate <=> 1-(5-Phospho-D-ribosyl)-ATP. 1-(5-Phospho-D-ribosyl)-ATP + Diphosphate <=> ATP + 5-Phospho-alpha-D-ribose 1-diphosphate (R01071, EC 2.4.2.17). Catalysed by ATP phosphoribosyltransferase: J5J86_02390.
(2) 1-(5-Phospho-D-ribosyl)-ATP <=> Phosphoribosyl-AMP. 1-(5-Phospho-D-ribosyl)-ATP + H2O <=> Phosphoribosyl-AMP + Diphosphate (R04035, EC 3.6.1.31). Catalysed by phosphoribosyl-ATP pyrophosphohydrolase: J5J86_19055.
(3) Phosphoribosyl-AMP <=> 5-(5-Phospho-D-ribosylaminoformimino)-1-(5-phosphoribosyl)-imidazole-4-carboxamide. Phosphoribosyl-AMP + H2O <=> 5-(5-Phospho-D-ribosylaminoformimino)-1-(5-phosphoribosyl)-imidazole-4-carboxamide (R04037, EC 3.5.4.19). Catalysed by phosphoribosyl-AMP cyclohydrolase: hisI (J5J86_09845).
(4) 5-(5-Phospho-D-ribosylaminoformimino)-1-(5-phosphoribosyl)-imidazole-4-carboxamide <=> N-(5'-Phospho-D-1'-ribulosylformimino)-5-amino-1-(5''-phospho-D-ribosyl)-4-imidazolecarboxamide (R04640, EC 5.3.1.16). Catalysed by phosphoribosylformimino-5-aminoimidazole carboxamide ribotide isomerase: hisA (J5J86_19045), J5J86_23735.
(5) N-(5'-Phospho-D-1'-ribulosylformimino)-5-amino-1-(5''-phospho-D-ribosyl)-4-imidazolecarboxamide <=> D-erythro-1-(Imidazol-4-yl)glycerol 3-phosphate. N-(5'-Phospho-D-1'-ribulosylformimino)-5-amino-1-(5''-phospho-D-ribosyl)-4-imidazolecarboxamide + L-Glutamine <=> D-erythro-1-(Imidazol-4-yl)glycerol 3-phosphate + 1-(5'-Phosphoribosyl)-5-amino-4-imidazolecarboxamide + L-Glutamate (R04558, EC 4.3.2.10). Catalysed by imidazole glycerol-phosphate synthase subunit HisF: hisF (J5J86_19050); imidazole glycerol-phosphate synthase subunit HisH: hisH (J5J86_19040).
(6) D-erythro-1-(Imidazol-4-yl)glycerol 3-phosphate <=> 3-(Imidazol-4-yl)-2-oxopropyl phosphate. D-erythro-1-(Imidazol-4-yl)glycerol 3-phosphate <=> 3-(Imidazol-4-yl)-2-oxopropyl phosphate + H2O (R03457, EC 4.2.1.19). Catalysed by imidazoleglycerol-phosphate dehydratase: hisB (J5J86_19030).
(7) 3-(Imidazol-4-yl)-2-oxopropyl phosphate <=> L-Histidinol phosphate. L-Histidinol phosphate + 2-Oxoglutarate <=> 3-(Imidazol-4-yl)-2-oxopropyl phosphate + L-Glutamate (R03243, EC 2.6.1.9). Catalysed by histidinol-phosphate aminotransferase: J5J86_07655, J5J86_12615.
(8) L-Histidinol phosphate <=> L-Histidinol. L-Histidinol phosphate + H2O <=> L-Histidinol + Orthophosphate (R03013, EC 3.1.3.15). Catalysed by histidinol-phosphatase: hisN (J5J86_13500).
(9) L-Histidinol <=> L-Histidinal. L-Histidinol + NAD+ <=> L-Histidinal + NADH + H+ (R03012, EC 1.1.1.23). Catalysed by histidinol dehydrogenase: hisD (J5J86_23880).
(10) L-Histidinal <=> L-Histidine. L-Histidinal + H2O + NAD+ <=> L-Histidine + NADH + H+ (R01163, EC 1.1.1.23). Catalysed by histidinol dehydrogenase: hisD.

Shikimate pathway, phosphoenolpyruvate + erythrose-4P => chorismate (module M00022, complete in this genome)
(1) Phosphoenolpyruvate + D-Erythrose 4-phosphate <=> 2-Dehydro-3-deoxy-D-arabino-heptonate 7-phosphate. Phosphoenolpyruvate + D-Erythrose 4-phosphate + H2O <=> 2-Dehydro-3-deoxy-D-arabino-heptonate 7-phosphate + Orthophosphate (R01826, EC 2.5.1.54). Catalysed by 3-deoxy-7-phosphoheptulonate synthase: J5J86_22270.
(2) 2-Dehydro-3-deoxy-D-arabino-heptonate 7-phosphate <=> 3-Dehydroquinate. 2-Dehydro-3-deoxy-D-arabino-heptonate 7-phosphate <=> 3-Dehydroquinate + Orthophosphate (R03083, EC 4.2.3.4). Catalysed by 3-dehydroquinate synthase: aroB (J5J86_07075).
(3) 3-Dehydroquinate <=> 3-Dehydroshikimate. 3-Dehydroquinate <=> 3-Dehydroshikimate + H2O (R03084, EC 4.2.1.10). Catalysed by 3-dehydroquinate dehydratase II: aroQ (J5J86_08905).
(4) 3-Dehydroshikimate <=> Shikimate. Shikimate + NADP+ <=> 3-Dehydroshikimate + NADPH + H+ (R02413, EC 1.1.1.25). Catalysed by shikimate dehydrogenase: J5J86_07945.
(5) Shikimate <=> Shikimate 3-phosphate. ATP + Shikimate <=> ADP + Shikimate 3-phosphate (R02412, EC 2.7.1.71). Catalysed by shikimate kinase: J5J86_07070.
(6) Shikimate 3-phosphate <=> 5-O-(1-Carboxyvinyl)-3-phosphoshikimate. Phosphoenolpyruvate + Shikimate 3-phosphate <=> Orthophosphate + 5-O-(1-Carboxyvinyl)-3-phosphoshikimate (R03460, EC 2.5.1.19). Catalysed by 3-phosphoshikimate 1-carboxyvinyltransferase: aroA (J5J86_21730).
(7) 5-O-(1-Carboxyvinyl)-3-phosphoshikimate <=> Chorismate. 5-O-(1-Carboxyvinyl)-3-phosphoshikimate <=> Chorismate + Orthophosphate (R01714, EC 4.2.3.5). Catalysed by chorismate synthase: aroC (J5J86_02370).

Tryptophan biosynthesis, chorismate => tryptophan (module M00023, complete in this genome)
(1) Chorismate <=> Anthranilate. Chorismate + Ammonia <=> Anthranilate + Pyruvate + H2O (R00985, EC 4.1.3.27). Catalysed by anthranilate synthase component I: trpE (J5J86_17815); anthranilate synthase component II: J5J86_17820. Alternatively: Chorismate + L-Glutamine <=> Anthranilate + Pyruvate + L-Glutamate (R00986, EC 4.1.3.27). Catalysed by anthranilate synthase component I: trpE; anthranilate synthase component II: J5J86_17820.
(2) Anthranilate <=> N-(5-Phospho-D-ribosyl)anthranilate. N-(5-Phospho-D-ribosyl)anthranilate + Diphosphate <=> Anthranilate + 5-Phospho-alpha-D-ribose 1-diphosphate (R01073, EC 2.4.2.18). Catalysed by anthranilate phosphoribosyltransferase: trpD (J5J86_17825).
(3) N-(5-Phospho-D-ribosyl)anthranilate <=> 1-(2-Carboxyphenylamino)-1-deoxy-D-ribulose 5-phosphate (R03509, EC 5.3.1.24). Catalysed by phosphoribosylanthranilate isomerase: J5J86_19935.
(4) 1-(2-Carboxyphenylamino)-1-deoxy-D-ribulose 5-phosphate <=> Indoleglycerol phosphate. 1-(2-Carboxyphenylamino)-1-deoxy-D-ribulose 5-phosphate <=> Indoleglycerol phosphate + CO2 + H2O (R03508, EC 4.1.1.48). Catalysed by indole-3-glycerol phosphate synthase: trpC (J5J86_17830).
(5) Indoleglycerol phosphate <=> L-Tryptophan. L-Serine + Indoleglycerol phosphate <=> L-Tryptophan + D-Glyceraldehyde 3-phosphate + H2O (R02722, EC 4.2.1.20). Catalysed by tryptophan synthase alpha chain: trpA (J5J86_19950); tryptophan synthase beta chain: trpB (J5J86_19940).

Threonine biosynthesis, aspartate => homoserine => threonine (module M00018, complete in this genome)
(1) L-Aspartate <=> 4-Phospho-L-aspartate. ATP + L-Aspartate <=> ADP + 4-Phospho-L-aspartate (R00480, EC 2.7.2.4). Catalysed by aspartate kinase: J5J86_19110.
(2) 4-Phospho-L-aspartate <=> L-Aspartate 4-semialdehyde. L-Aspartate 4-semialdehyde + Orthophosphate + NADP+ <=> 4-Phospho-L-aspartate + NADPH + H+ (R02291, EC 1.2.1.11). Catalysed by aspartate-semialdehyde dehydrogenase: J5J86_21080.
(3) L-Aspartate 4-semialdehyde <=> L-Homoserine. L-Homoserine + NAD+ <=> L-Aspartate 4-semialdehyde + NADH + H+ (R01773, EC 1.1.1.3). Catalysed by homoserine dehydrogenase: J5J86_17495. Alternatively: L-Homoserine + NADP+ <=> L-Aspartate 4-semialdehyde + NADPH + H+ (R01775, EC 1.1.1.3). Catalysed by homoserine dehydrogenase: J5J86_17495.
(4) L-Homoserine <=> O-Phospho-L-homoserine. ATP + L-Homoserine <=> ADP + O-Phospho-L-homoserine (R01771, EC 2.7.1.39). Catalysed by homoserine kinase type II: J5J86_12665.
(5) O-Phospho-L-homoserine <=> L-Threonine. O-Phospho-L-homoserine + H2O <=> L-Threonine + Orthophosphate (R01466, EC 4.2.3.1). Catalysed by threonine synthase: J5J86_01835, J5J86_17655.

Leucine biosynthesis, 2-oxoisovalerate => 2-oxoisocaproate (module M00432, complete in this genome)
(1) 3-Methyl-2-oxobutanoic acid + Acetyl-CoA <=> alpha-Isopropylmalate. alpha-Isopropylmalate + CoA <=> Acetyl-CoA + 3-Methyl-2-oxobutanoic acid + H2O (R01213, EC 2.3.3.13). Catalysed by 2-isopropylmalate synthase: J5J86_09540, J5J86_16270.
(2) alpha-Isopropylmalate <=> (2R,3S)-3-Isopropylmalate. alpha-Isopropylmalate <=> 2-Isopropylmaleate + H2O (R03968, EC 4.2.1.33). Catalysed by 3-isopropylmalate/(R)-2-methylmalate dehydratase large subunit: leuC (J5J86_03120), leuC (J5J86_11675); 3-isopropylmalate/(R)-2-methylmalate dehydratase small subunit: leuD (J5J86_03095), leuD (J5J86_11670). Then: (2R,3S)-3-Isopropylmalate <=> 2-Isopropylmaleate + H2O (R04001, EC 4.2.1.33). Catalysed by 3-isopropylmalate/(R)-2-methylmalate dehydratase large subunit: leuC; 3-isopropylmalate/(R)-2-methylmalate dehydratase small subunit: leuD.
(3) (2R,3S)-3-Isopropylmalate => 4-Methyl-2-oxopentanoate. (2R,3S)-3-Isopropylmalate + NAD+ <=> (2S)-2-Isopropyl-3-oxosuccinate + NADH + H+ (R04426, EC 1.1.1.85). Catalysed by 3-isopropylmalate dehydrogenase: leuB (J5J86_13385). Then: 4-Methyl-2-oxopentanoate + CO2 <=> (2S)-2-Isopropyl-3-oxosuccinate (R01652). Non-enzymatic.

dTDP-L-Rha biosynthesis, Glc-1P => dTDP-L-Rha (module M00793, complete in this genome)
(1) D-Glucose 1-phosphate <=> dTDP-glucose. dTTP + D-Glucose 1-phosphate <=> Diphosphate + dTDP-glucose (R02328, EC 2.7.7.24). Catalysed by glucose-1-phosphate thymidylyltransferase: rfbA (J5J86_08700).
(2) dTDP-glucose <=> dTDP-4-oxo-6-deoxy-D-glucose. dTDP-glucose <=> dTDP-4-oxo-6-deoxy-D-glucose + H2O (R06513, EC 4.2.1.46). Catalysed by dTDP-glucose 4,6-dehydratase: rfbB (J5J86_08690).
(3) dTDP-4-oxo-6-deoxy-D-glucose <=> dTDP-4-dehydro-beta-L-rhamnose (R06514, EC 5.1.3.13). Catalysed by dTDP-4-dehydrorhamnose 3,5-epimerase: rfbC (J5J86_01815), rfbC (J5J86_08685).
(4) dTDP-4-dehydro-beta-L-rhamnose <=> dTDP-L-rhamnose. dTDP-L-rhamnose + NADP+ <=> dTDP-4-dehydro-beta-L-rhamnose + NADPH + H+ (R02777, EC 1.1.1.133). Catalysed by dTDP-4-dehydrorhamnose reductase: rfbD (J5J86_08695).

Cysteine biosynthesis, serine => cysteine (module M00021, complete in this genome)
(1) L-Serine <=> O-Acetyl-L-serine. L-Serine + Acetyl-CoA <=> O-Acetyl-L-serine + CoA (R00586, EC 2.3.1.30). Catalysed by serine O-acetyltransferase: cysE (J5J86_02640), cysE (J5J86_02760).
(2) O-Acetyl-L-serine + Hydrogen sulfide <=> L-Cysteine. O-Acetyl-L-serine + Hydrogen sulfide <=> L-Cysteine + Acetate (R00897, EC 2.5.1.47). Catalysed by cysteine synthase: J5J86_14800, J5J86_17640, cysK (J5J86_19960).

Heme biosynthesis, plants and bacteria, glutamate => heme (module M00121, partly present)
(1) L-Glutamate <=> L-Glutamyl-tRNA(Glu). tRNA(Glu) + L-Glutamate + ATP <=> L-Glutamyl-tRNA(Glu) + Diphosphate + AMP (R05578, EC 6.1.1.17). Catalysed by glutamyl-tRNA synthetase: J5J86_09485, J5J86_17870.
(2) L-Glutamyl-tRNA(Glu) <=> (S)-4-Amino-5-oxopentanoate. Reaction R04109. No gene is listed for this step.
(3) (S)-4-Amino-5-oxopentanoate <=> 5-Aminolevulinate. 5-Aminolevulinate <=> (S)-4-Amino-5-oxopentanoate (R02272, EC 5.4.3.8). Catalysed by glutamate-1-semialdehyde 2,1-aminomutase: J5J86_10825.
(4) 5-Aminolevulinate <=> Porphobilinogen. 2 5-Aminolevulinate <=> Porphobilinogen + 2 H2O (R00036, EC 4.2.1.24). Catalysed by porphobilinogen synthase: hemB (J5J86_16525).
(5) Porphobilinogen <=> Hydroxymethylbilane. 4 Porphobilinogen + H2O <=> Hydroxymethylbilane + 4 Ammonia (R00084, EC 2.5.1.61). Catalysed by hydroxymethylbilane synthase: hemC (J5J86_20220).
(6) Hydroxymethylbilane <=> Uroporphyrinogen III. Hydroxymethylbilane <=> Uroporphyrinogen III + H2O (R03165, EC 4.2.1.75). Catalysed by uroporphyrinogen-III synthase: J5J86_20215.
(7) Uroporphyrinogen III <=> Coproporphyrinogen III. Uroporphyrinogen III <=> Coproporphyrinogen III + 4 CO2 (R03197, EC 4.1.1.37). Catalysed by uroporphyrinogen decarboxylase: J5J86_07930.
(8) Coproporphyrinogen III <=> Protoporphyrinogen IX. Coproporphyrinogen III + Oxygen <=> Protoporphyrinogen IX + 2 CO2 + 2 H2O (R03220, EC 1.3.3.3). Catalysed by coproporphyrinogen III oxidase: hemF (J5J86_21975). Alternatively: Coproporphyrinogen III + 2 S-Adenosyl-L-methionine <=> Protoporphyrinogen IX + 2 CO2 + 2 L-Methionine + 2 5'-Deoxyadenosine (R06895, EC 1.3.98.3). Catalysed by oxygen-independent coproporphyrinogen III oxidase: hemN (J5J86_07750).
(9) Protoporphyrinogen IX => Protoporphyrin. Reaction R03222 or R09489 or R12605. No gene is listed for this step.
(10) Protoporphyrin <=> Heme. Protoporphyrin + Fe2+ <=> Heme + 2 H+ (R00310, EC 4.98.1.1). Catalysed by protoporphyrin/coproporphyrin ferrochelatase: J5J86_13445.

Riboflavin biosynthesis, plants and bacteria, GTP => riboflavin/FMN/FAD (module M00125, partly present)
(1) GTP <=> 2,5-Diamino-6-(5-phospho-D-ribosylamino)pyrimidin-4(3H)-one. GTP + 4 H2O <=> Formate + 2,5-Diamino-6-(5-phospho-D-ribosylamino)pyrimidin-4(3H)-one + 2 Orthophosphate (R00425, EC 3.5.4.25). Catalysed by GTP cyclohydrolase II: ribA (J5J86_14225); 3,4-dihydroxy 2-butanone 4-phosphate synthase / GTP cyclohydrolase II: ribB (J5J86_02365).
(2) 2,5-Diamino-6-(5-phospho-D-ribosylamino)pyrimidin-4(3H)-one <=> 5-Amino-6-(5'-phosphoribosylamino)uracil. 2,5-Diamino-6-(5-phospho-D-ribosylamino)pyrimidin-4(3H)-one + H2O <=> 5-Amino-6-(5'-phosphoribosylamino)uracil + Ammonia (R03459, EC 3.5.4.26). Catalysed by diaminohydroxyphosphoribosylaminopyrimidine deaminase / 5-amino-6-(5-phosphoribosylamino)uracil reductase: ribD (J5J86_13030), J5J86_14220.
(3) 5-Amino-6-(5'-phosphoribosylamino)uracil <=> 5-Amino-6-(5'-phospho-D-ribitylamino)uracil. 5-Amino-6-(5'-phospho-D-ribitylamino)uracil + NADP+ <=> 5-Amino-6-(5'-phosphoribosylamino)uracil + NADPH + H+ (R03458, EC 1.1.1.193). Catalysed by diaminohydroxyphosphoribosylaminopyrimidine deaminase / 5-amino-6-(5-phosphoribosylamino)uracil reductase: ribD, J5J86_14220.
(4) 5-Amino-6-(5'-phospho-D-ribitylamino)uracil <=> 5-Amino-6-(1-D-ribitylamino)uracil. Reaction R07280. No gene is listed for this step.
(5) New starting compound: D-Ribulose 5-phosphate <=> L-3,4-Dihydroxybutan-2-one 4-phosphate. D-Ribulose 5-phosphate <=> L-3,4-Dihydroxybutan-2-one 4-phosphate + Formate (R07281, EC 4.1.99.12). Catalysed by 3,4-dihydroxy 2-butanone 4-phosphate synthase / GTP cyclohydrolase II: ribB.
(6) 5-Amino-6-(1-D-ribitylamino)uracil + L-3,4-Dihydroxybutan-2-one 4-phosphate <=> 6,7-Dimethyl-8-(D-ribityl)lumazine. 5-Amino-6-(1-D-ribitylamino)uracil + L-3,4-Dihydroxybutan-2-one 4-phosphate <=> 6,7-Dimethyl-8-(D-ribityl)lumazine + 2 H2O + Orthophosphate (R04457, EC 2.5.1.78). Catalysed by 6,7-dimethyl-8-ribityllumazine synthase: J5J86_13040.
(7) 6,7-Dimethyl-8-(D-ribityl)lumazine <=> Riboflavin. 2 6,7-Dimethyl-8-(D-ribityl)lumazine <=> Riboflavin + 5-Amino-6-(1-D-ribitylamino)uracil (R00066, EC 2.5.1.9). Catalysed by riboflavin synthase: J5J86_13035.
(8) Riboflavin <=> FMN. ATP + Riboflavin <=> ADP + FMN (R00549, EC 2.7.1.26). Catalysed by riboflavin kinase / FMN adenylyltransferase: J5J86_07355.
(9) FMN <=> FAD. ATP + FMN <=> Diphosphate + FAD (R00161, EC 2.7.7.2). Catalysed by riboflavin kinase / FMN adenylyltransferase: J5J86_07355.

C5 isoprenoid biosynthesis, non-mevalonate pathway (module M00096, partly present)
(1) D-Glyceraldehyde 3-phosphate + Pyruvate <=> 1-Deoxy-D-xylulose 5-phosphate. Pyruvate + D-Glyceraldehyde 3-phosphate <=> 1-Deoxy-D-xylulose 5-phosphate + CO2 (R05636, EC 2.2.1.7). Catalysed by 1-deoxy-D-xylulose-5-phosphate synthase: dxs (J5J86_02330).
(2) 1-Deoxy-D-xylulose 5-phosphate <=> 2-C-Methyl-D-erythritol 4-phosphate. 2-C-Methyl-D-erythritol 4-phosphate + NADP+ <=> 1-Deoxy-D-xylulose 5-phosphate + NADPH + H+ (R05688, EC 1.1.1.267). Catalysed by 1-deoxy-D-xylulose-5-phosphate reductoisomerase: J5J86_23320.
(3) 2-C-Methyl-D-erythritol 4-phosphate <=> 4-(Cytidine 5'-diphospho)-2-C-methyl-D-erythritol. 2-C-Methyl-D-erythritol 4-phosphate + CTP <=> 4-(Cytidine 5'-diphospho)-2-C-methyl-D-erythritol + Diphosphate (R05633, EC 2.7.7.60). Catalysed by 2-C-methyl-D-erythritol 4-phosphate cytidylyltransferase / 2-C-methyl-D-erythritol 2,4-cyclodiphosphate synthase: J5J86_12305.
(4) 4-(Cytidine 5'-diphospho)-2-C-methyl-D-erythritol <=> 2-Phospho-4-(cytidine 5'-diphospho)-2-C-methyl-D-erythritol. 4-(Cytidine 5'-diphospho)-2-C-methyl-D-erythritol + ATP <=> 2-Phospho-4-(cytidine 5'-diphospho)-2-C-methyl-D-erythritol + ADP (R05634, EC 2.7.1.148). Catalysed by 4-diphosphocytidyl-2-C-methyl-D-erythritol kinase: J5J86_05855.
(5) 2-Phospho-4-(cytidine 5'-diphospho)-2-C-methyl-D-erythritol <=> 2-C-Methyl-D-erythritol 2,4-cyclodiphosphate. 2-Phospho-4-(cytidine 5'-diphospho)-2-C-methyl-D-erythritol <=> 2-C-Methyl-D-erythritol 2,4-cyclodiphosphate + CMP (R05637, EC 4.6.1.12). Catalysed by 2-C-methyl-D-erythritol 4-phosphate cytidylyltransferase / 2-C-methyl-D-erythritol 2,4-cyclodiphosphate synthase: J5J86_12305.
(6) 2-C-Methyl-D-erythritol 2,4-cyclodiphosphate <=> 1-Hydroxy-2-methyl-2-butenyl 4-diphosphate. 2-C-Methyl-D-erythritol 2,4-cyclodiphosphate + 2 Reduced ferredoxin <=> 1-Hydroxy-2-methyl-2-butenyl 4-diphosphate + H2O + 2 Oxidized ferredoxin (R08689, EC 1.17.7.1). Catalysed by (E)-4-hydroxy-3-methylbut-2-enyl-diphosphate synthase: ispG (J5J86_08525). Alternatively: 1-Hydroxy-2-methyl-2-butenyl 4-diphosphate + H2O + Oxidized flavodoxin <=> 2-C-Methyl-D-erythritol 2,4-cyclodiphosphate + Reduced flavodoxin (R10859, EC 1.17.7.3). Catalysed by (E)-4-hydroxy-3-methylbut-2-enyl-diphosphate synthase: ispG.
(7) 1-Hydroxy-2-methyl-2-butenyl 4-diphosphate <=> Isopentenyl diphosphate. 1-Hydroxy-2-methyl-2-butenyl 4-diphosphate + 2 Reduced ferredoxin + 2 H+ <=> Isopentenyl diphosphate + 2 Oxidized ferredoxin + H2O (R05884, EC 1.17.7.4). Catalysed by 4-hydroxy-3-methylbut-2-en-1-yl diphosphate reductase: ispH (J5J86_12660).
(8) Isopentenyl diphosphate <=> Dimethylallyl diphosphate. Reaction R01123. No gene is listed for this step.

Lysine biosynthesis, DAP aminotransferase pathway, aspartate => lysine (module M00527, partly present)
(1) L-Aspartate <=> 4-Phospho-L-aspartate. Reaction R00480 (J5J86_19110), as in step 1 of module M00018.
(2) 4-Phospho-L-aspartate <=> L-Aspartate 4-semialdehyde. Reaction R02291 (J5J86_21080), as in step 2 of module M00018.
(3) L-Aspartate 4-semialdehyde <=> (2S,4S)-4-Hydroxy-2,3,4,5-tetrahydrodipicolinate. L-Aspartate 4-semialdehyde + Pyruvate <=> (2S,4S)-4-Hydroxy-2,3,4,5-tetrahydrodipicolinate + H2O (R10147, EC 4.3.3.7). Catalysed by 4-hydroxy-tetrahydrodipicolinate synthase: J5J86_02450, J5J86_06780, J5J86_13780, J5J86_14765, J5J86_15770, J5J86_19575, J5J86_23570.
(4) (2S,4S)-4-Hydroxy-2,3,4,5-tetrahydrodipicolinate <=> 2,3,4,5-Tetrahydrodipicolinate. 2,3,4,5-Tetrahydrodipicolinate + NAD+ + H2O <=> (2S,4S)-4-Hydroxy-2,3,4,5-tetrahydrodipicolinate + NADH + H+ (R04198, EC 1.17.1.8). Catalysed by 4-hydroxy-tetrahydrodipicolinate reductase: J5J86_20470. Alternatively: 2,3,4,5-Tetrahydrodipicolinate + NADP+ + H2O <=> (2S,4S)-4-Hydroxy-2,3,4,5-tetrahydrodipicolinate + NADPH + H+ (R04199, EC 1.17.1.8). Catalysed by 4-hydroxy-tetrahydrodipicolinate reductase: J5J86_20470.
(5) 2,3,4,5-Tetrahydrodipicolinate <=> LL-2,6-Diaminoheptanedioate. Reaction R07613. No gene is listed for this step.
(6) LL-2,6-Diaminoheptanedioate <=> meso-2,6-Diaminoheptanedioate (R02735, EC 5.1.1.7). Catalysed by diaminopimelate epimerase: J5J86_02100.
(7) meso-2,6-Diaminoheptanedioate <=> L-Lysine. meso-2,6-Diaminoheptanedioate <=> L-Lysine + CO2 (R00451, EC 4.1.1.20). Catalysed by diaminopimelate decarboxylase: lysA (J5J86_07845).

Siroheme biosynthesis, glutamyl-tRNA => siroheme (module M00846, partly present)
(1) L-Glutamyl-tRNA(Glu) <=> (S)-4-Amino-5-oxopentanoate. Reaction R04109. No gene is listed for this step.
(2) (S)-4-Amino-5-oxopentanoate <=> 5-Aminolevulinate. Reaction R02272 (J5J86_10825), as in step 3 of module M00121.
(3) 5-Aminolevulinate <=> Porphobilinogen. Reaction R00036 (hemB), as in step 4 of module M00121.
(4) Porphobilinogen <=> Hydroxymethylbilane. Reaction R00084 (hemC), as in step 5 of module M00121.
(5) Hydroxymethylbilane <=> Uroporphyrinogen III. Reaction R03165 (J5J86_20215), as in step 6 of module M00121.
(6) Uroporphyrinogen III <=> Precorrin 2. 2 S-Adenosyl-L-methionine + Uroporphyrinogen III <=> 2 S-Adenosyl-L-homocysteine + Precorrin 2 (R03194, EC 2.1.1.107). Catalysed by uroporphyrin-III C-methyltransferase / precorrin-2 dehydrogenase / sirohydrochlorin ferrochelatase: cobA (J5J86_07085).
(7) Precorrin 2 <=> Sirohydrochlorin. Precorrin 2 + NAD+ <=> Sirohydrochlorin + NADH + H+ (R03947, EC 1.3.1.76). Catalysed by uroporphyrin-III C-methyltransferase / precorrin-2 dehydrogenase / sirohydrochlorin ferrochelatase: cobA.
(8) Sirohydrochlorin <=> Siroheme. Siroheme + 2 H+ <=> Fe2+ + Sirohydrochlorin (R02864, EC 4.99.1.4). Catalysed by uroporphyrin-III C-methyltransferase / precorrin-2 dehydrogenase / sirohydrochlorin ferrochelatase: cobA.

Glyoxylate cycle (module M00012, partly present)
(1) Acetyl-CoA + Oxaloacetate <=> Citrate. Citrate + CoA <=> Acetyl-CoA + H2O + Oxaloacetate (R00351, EC 2.3.3.1). Catalysed by citrate synthase: J5J86_22550, gltA (J5J86_23280).
(2) Citrate <=> cis-Aconitate. Citrate <=> cis-Aconitate + H2O (R01325, EC 4.2.1.3). Catalysed by aconitate hydratase A / 2-methylisocitrate dehydratase: acnA (J5J86_07115).
(3) cis-Aconitate <=> Isocitrate. Isocitrate <=> cis-Aconitate + H2O (R01900, EC 4.2.1.3). Catalysed by aconitate hydratase A / 2-methylisocitrate dehydratase: acnA.
(4) Isocitrate <=> Glyoxylate. Reaction R00479. No gene is listed for this step.
(5) Acetyl-CoA + Glyoxylate <=> (S)-Malate. (S)-Malate + CoA <=> Acetyl-CoA + H2O + Glyoxylate (R00472, EC 2.3.3.9). Catalysed by malate synthase: J5J86_16735.
(6) (S)-Malate <=> Oxaloacetate. (S)-Malate + NAD+ <=> Oxaloacetate + NADH + H+ (R00342, EC 1.1.1.37). Catalysed by malate dehydrogenase: mdh (J5J86_06135), J5J86_22935.

Ubiquinone biosynthesis, O2-independent, prokaryotes, chorismate (+ polyprenyl-PP) => ubiquinol (module M00989, partly present)
(1) Chorismate <=> 4-Hydroxybenzoate. Reaction R01302. No gene is listed for this step.
(2) 4-Hydroxybenzoate + all-trans-Polyprenyl diphosphate <=> 4-Hydroxy-3-polyprenylbenzoate. all-trans-Polyprenyl diphosphate + 4-Hydroxybenzoate <=> 4-Hydroxy-3-polyprenylbenzoate + Diphosphate (R05000, EC 2.5.1.39). Catalysed by 4-hydroxybenzoate polyprenyltransferase: J5J86_08805.
(3) 4-Hydroxy-3-polyprenylbenzoate <=> 2-Polyprenylphenol. 2-Polyprenylphenol + CO2 <=> 4-Hydroxy-3-polyprenylbenzoate (R04985, EC 4.1.1.98). Catalysed by flavin prenyltransferase: J5J86_15475.
(4) 2-Polyprenylphenol <=> 2-Polyprenyl-6-hydroxyphenol. Reaction R13439. No gene is listed for this step.
(5) 2-Polyprenyl-6-hydroxyphenol <=> 2-Polyprenyl-6-methoxyphenol. 2-Polyprenyl-6-hydroxyphenol + S-Adenosyl-L-methionine <=> 2-Polyprenyl-6-methoxyphenol + S-Adenosyl-L-homocysteine (R08769, EC 2.1.1.222). Catalysed by 2-polyprenyl-6-hydroxyphenyl methylase / 3-demethylubiquinone-9 3-methyltransferase: ubiG (J5J86_20435).
(6) 2-Polyprenyl-6-methoxyphenol <=> 2-Methoxy-6-all-trans-polyprenyl-1,4-benzoquinol. Reaction R13440. No gene is listed for this step.
